Oxidative Phosphorylation in an organism or community that the file does not name
Subsystem of iGC535 (cristalzucsd/Nitrosomonaseuropaea), a genome-scale metabolic model of an organism or community that the file does not name. It holds 11 reactions and 33 genes.
The model file names no subsystems; reactions are grouped by the subsystem or pathway that their identifiers have in BiGG, VMH, KEGG or MetaCyc, so a group may be only a fragment of its pathway.

reaction | equation | compartment | EC | gene rule | PMID
TRDR: Thioredoxin reductase (NADPH) | H+ + NADPH + Oxidized thioredoxin => NADP+ + Reduced thioredoxin | cytosol | 1.6.4.5, 1.8.1.9 | ALW85_RS10040 | -
ATPS4rpp: ATP synthase (four protons for one ATP) (periplasm) | ADP [cytosol] + 4 H+ [periplasm] + Phosphate [cytosol] <=> ATP [cytosol] + H2O [cytosol] + 3 H+ [cytosol] | several | 3.6.3.14 | ALW85_RS01040 and ALW85_RS01045 and ALW85_RS01050 and ALW85_RS01055 and ALW85_RS01060 and ALW85_RS01065 and ALW85_RS01070 and ALW85_RS01075 | -
GLCDpp: Glucose dehydrogenase (ubiquinone-8 as acceptor) (periplasm) | D-Glucose [periplasm] + H2O [periplasm] + Ubiquinone-8 [cytosol] => D-Gluconate [periplasm] + H+ [periplasm] + Ubiquinol-8 [cytosol] | several | - | ALW85_RS10395 | -
NADH18pp: NADH dehydrogenase (demethylmenaquinone-8 & 3 protons) (periplasm) | 2-Demethylmenaquinone 8 [cytosol] + 4 H+ [cytosol] + NADH [cytosol] => 2-Demethylmenaquinol 8 [cytosol] + 3 H+ [periplasm] + NAD+ [cytosol] | several | 1.6.5.3 | ALW85_RS09185 and ALW85_RS09190 and ALW85_RS09195 and ALW85_RS09200 and ALW85_RS09205 and ALW85_RS09210 and ALW85_RS09215 and ALW85_RS09220 and ALW85_RS09225 and ALW85_RS09230 and ALW85_RS09235 and ALW85_RS09240 and ALW85_RS09245 and ALW85_RS09250 | -
THD2pp: NAD(P) transhydrogenase (periplasm) | 2 H+ [periplasm] + NADH [cytosol] + NADP+ [cytosol] => 2 H+ [cytosol] + NAD+ [cytosol] + NADPH [cytosol] | several | 1.6.1.1 | ALW85_RS04505 and ALW85_RS04500 | -
NADTRHD: NAD transhydrogenase | NAD+ + NADPH => NADH + NADP+ | cytosol | 1.6.1.1, 1.6.1.2, 1.6.1.3 | ALW85_RS04495 and ALW85_RS04500 and ALW85_RS04505 | -
NADH16pp: NADH dehydrogenase (ubiquinone-8 & 3 protons) (periplasm) | 4 H+ [cytosol] + NADH [cytosol] + Ubiquinone-8 [cytosol] <=> 3 H+ [periplasm] + NAD+ [cytosol] + Ubiquinol-8 [cytosol] | several | 1.6.5.3 | ALW85_RS09225 and ALW85_RS09240 and ALW85_RS09190 and ALW85_RS09230 and ALW85_RS09185 and ALW85_RS09205 and ALW85_RS09245 and ALW85_RS09210 and ALW85_RS09250 and ALW85_RS09200 and ALW85_RS09215 and ALW85_RS09195 | -
NADH17pp: NADH dehydrogenase (menaquinone-8 & 3 protons) (periplasm) | 4 H+ [cytosol] + Menaquinone 8 [cytosol] + NADH [cytosol] => 3 H+ [periplasm] + Menaquinol 8 [cytosol] + NAD+ [cytosol] | several | 1.6.5.3 | ALW85_RS09185 and ALW85_RS09190 and ALW85_RS09195 and ALW85_RS09200 and ALW85_RS09205 and ALW85_RS09210 and ALW85_RS09215 and ALW85_RS09220 and ALW85_RS09225 and ALW85_RS09230 and ALW85_RS09235 and ALW85_RS09240 and ALW85_RS09245 and ALW85_RS09250 | -
CYTBD2pp: Cytochrome oxidase bd (menaquinol-8: 2 protons) (periplasm) | 2 H+ [cytosol] + Menaquinol 8 [cytosol] + 0.5 O2 [cytosol] => H2O [cytosol] + 2 H+ [periplasm] + Menaquinone 8 [cytosol] | several | - | ALW85_RS01985 and ALW85_RS00830 | -
SUCDi: Succinate dehydrogenase (irreversible) | Ubiquinone-8 + Succinate => Fumarate + Ubiquinol-8 | cytosol | - | ALW85_RS05445 and ALW85_RS05450 and ALW85_RS05455 and ALW85_RS12360 | -
FRD7: Fumarate reductase | Fumarate + Ubiquinol-8 => Ubiquinone-8 + Succinate | cytosol | - | ALW85_RS05445 and ALW85_RS05450 and ALW85_RS05455 and ALW85_RS12360 | -